887712.6 (emmamglass/PATHGENN): Peptidoglycan biosynthesis
Organism: Chlamydia trachomatis L2c
5 reactions and 4 genes.
The model file names no subsystems; reactions are grouped by the subsystem or pathway that their identifiers have in BiGG, VMH, KEGG or MetaCyc, so a group may be only a fragment of its pathway.
Identifiers like ctrp:L11322_00805 are KEGG genes, often of other species, which seem to stand in for this genome's matching genes.

1. Udp-N-Acetylmuramoyl-L-Alanyl-D-Glutamyl-L-Lysine:Alanyl-D-Alanine Ligase (Adp-Forming), EC 6.3.2.10
   UDP-N-acetylmuramoyl-L-alanyl-D-glutamyl-L-lysine + ATP + Ala-Ala ⇌ UDP-N-acetylmuramoyl-L-alanyl-D-glutamyl-L-lysyl-D-alanyl-D-alanine + ADP + Phosphate + H+  (cytosol)
   Genes: ctrp:L11322_00805 or net:Neut_0908

2. Udpmurac(Oyl-L-Ala-D-Gamma-Glu-L-Lys-D-Ala-D-Ala):Undecaprenyl-Phosphate Phospho-N-Acetylmuramoyl-Pentapeptide-Transferase, EC 2.7.8.13
   Undecaprenylphosphate + UDPMurAc(oyl-L-Ala-D-gamma-Glu-L-Lys-D-Ala-D-Ala) ⇌ MurAc(oyl-L-Ala-D-gamma-Glu-L-Lys-D-Ala-D-Ala)-diphospho- undecaprenol + UMP  (cytosol)
   Genes: ctr:CT_757

3. Udp-N-Acetylmuramoyl-L-Alanyl-Gamma-D-Glutamyl-Meso-2,6-Diaminopimeloyl-D-Alanyl-D-Alanine:Undecaprenyl-Phosphate Phospho-N-Acetylmuramoyl-Pentapeptide-Transferase, EC 2.7.8.13
   Undecaprenylphosphate + UDP-N-acetylmuramoyl-L-alanyl-D-glutamyl-6-carboxy-L-lysyl-D-alanyl- D-alanine ⇌ Undecaprenyl-diphospho-N-acetylmuramoyl-L-alanyl-D-glutamyl-meso-2-6-diaminopimeloyl-D-alanyl-D-alanine + UMP  (cytosol)
   Genes: ctr:CT_757

4. Udp-N-Acetyl-D-Glucosamine:Undecaprenyl-Diphospho-N-Acetylmuramoyl-L-Alanyl-Gamma-D-Glutamyl-Meso-2,6-Diaminopimeloyl-D-Alanyl-D-Alanine 4-Beta-N-Acetylglucosaminlytransferase, EC 2.4.1.227
   Undecaprenyl-diphospho-N-acetylmuramoyl-L-alanyl-D-glutamyl-meso-2-6-diaminopimeloyl-D-alanyl-D-alanine + UDP-N-acetylglucosamine ⇌ Undecaprenyl-diphospho-N-acetylmuramoyl--N-acetylglucosamine-L-ala-D-glu-meso-2-6-diaminopimeloyl-D-ala-D-ala + UDP  (cytosol)
   Genes: cto:CTL2C_84

5. Udp-N-Acetyl-D-Glucosamine:N-Acetyl-Alpha-D-Muramyl(Oyl-L-Ala-Gamma-D-Glu-L-Lys-D-Ala-D-Ala)-Diphosphoundecaprenol 4-Beta-N-Acetylglucosaminlytransferase, EC 2.4.1.227
   UDP-N-acetylglucosamine + MurAc(oyl-L-Ala-D-gamma-Glu-L-Lys-D-Ala-D-Ala)-diphospho- undecaprenol ⇌ Undecaprenyl-diphospho-N-acetylmuramoyl-(N-acetylglucosamine)-L-alanyl-gamma-D-glutamyl-L-lysyl-D-alanyl-D-alanine + UDP  (cytosol)
   Genes: cto:CTL2C_84

Genes: ctrp:L11322_00805, net:Neut_0908, ctr:CT_757, cto:CTL2C_84